Results_151012_ethanol_0.25_iMM904_NADcorrected_1127_FTHFLm_g_m_n_c (tlawrence3/Tasmanian-Devil), a genome-scale metabolic model of Saccharomyces cerevisiae S288C: subsystems with one or two reactions
The model file names no subsystems; reactions are grouped by the subsystem or pathway that their identifiers have in BiGG, VMH, KEGG or MetaCyc, so a group may be only a fragment of its pathway.

Propanoate metabolism
- 2_Hydroxybutyrate ⇌ 2_Oxobutanoate in the cytosol. 2 HydroxybutyrateNAD oxidoreductase (EC 1.1.1.27), no gene assigned.

Transport of unknown mechanism
- 4_Aminobenzoate [cytosol] ⇌ 4_Aminobenzoate [extracellular space]. 4 Aminobenzoate mitochondrial transport via diffusion, no gene assigned.

Lysine metabolism
- 2_Oxoadipate + L_Glutamate ⇌ L 2 Aminoadipate + 2_Oxoglutarate in the cytosol. 2 aminoadipate transaminase (EC 2.6.1.39), no gene assigned.

Aminosugars metabolism
- Acetyl_CoA + D Glucosamine 6 phosphate ⇌ N Acetyl D glucosamine 6 phosphate + Coenzyme_A in the cytosol. N acetylglucosamine 6 phosphate synthase (EC 2.3.1.4), encoded by GNA1.
- N Acetyl D glucosamine 6 phosphate ⇌ N Acetyl D glucosamine 1 phosphate in the cytosol. Phosphoacetylglucosamine mutase (EC 5.4.2.3), encoded by PCM1.

Pantothenate and CoA biosynthesis
- Coenzyme_A → Pantetheine 4 phosphate + Adenosine 3 5 bisphosphate in the mitochondrion. Acyl carrier protein synthase  mitochondrial (EC 3, 3.6.1.-), encoded by PPT2.

Urea cycle/amino group metabolism
- N Acetyl L glutamyl 5 phosphate → N Acetyl L glutamate 5 semialdehyde in the mitochondrion. N acetyl g glutamyl phosphate reductase  irreversible  mitochondrial (EC 1.2.1.38), encoded by ARG56.
- L_Arginine → Ornithine + Urea in the cytosol. Arginase (EC 3.5.3.1), encoded by CAR1.

Histidine metabolism
- Allantoate ⇌ Ureidoglycolate + Urea in the cytosol. Allantoate amidinohydrolase  reversible (EC 3.5.3.4), encoded by DAL2.
- alpha D Ribose 5 phosphate ⇌ 5 Phospho alpha D ribose 1 diphosphate in the cytosol. Phosphoribosylpyrophosphate synthetase (EC 2.7.6.1), encoded by PRS2 or PRS5 or PRS4 or PRS3 or PRS1.

Nitrogen metabolism
- Bicarbonate + Urea ⇌ Allophanate in the cytosol. Urea carboxylase (EC 6.3.4.6), encoded by DUR12.
- Allophanate → 2 CO2 in the cytosol. Allophanate hydrolase (EC 3.5.1.54), encoded by DUR12.

Pentose and glucuronate interconversions
- L_Arabinose → L_Arabinitol in the cytosol. Arabinose reductase (EC 1.1.1.2, 1.1.1.21), encoded by GRE3.
- Xylitol → D_Xylulose in the cytosol. Xylitol dehydrogenase  D xyulose forming (EC 1.1.1.14, 1.1.1.9), encoded by XYL2.

Asparagine metabolism
- L_Asparagine → L_Aspartate in the extracellular space. L asparaginase  extracellular (EC 3.5.1.1, 3.5.1.38, 3.5.5.4), encoded by ASP3-4 or ASP3-3 or ASP3-2 or ASP3-1.

Purine and Pyrimidine Biosynthesis
- 2 AMP → P1 P4 Bis 5 adenosyl tetraphosphate in the cytosol. ATP adenylyltransferase (EC 2.7.7.53), encoded by APA2.

Butanoate metabolism
- R R 2 3 Butanediol ⇌ R Acetoin in the cytosol. R R  butanediol dehydrogenase (EC 1.1.1.4), encoded by BDH1.
- CO2 ⇌ Bicarbonate in the cytosol. HCO3 equilibration reaction (EC 4.2.1.1), no gene assigned.

Steroid biosynthesis
- Ergosta 5 7 22 24 28 tetraen 3beta ol → Ergosterol in the endoplasmic reticulum. C s24 sterol reductase  endoplamic reticular (EC 1.3.1.71), encoded by ERG4.

Fatty Acid Metabolism
- O_Acetylcarnitine + Coenzyme_A ⇌ Acetyl_CoA + L_Carnitine in the mitochondrion. Carnitine O aceyltransferase  mitochondrial (EC 2.3.1.7), encoded by CAT2.

Carnitine shuttle
- Acetyl_CoA + L_Carnitine ⇌ O_Acetylcarnitine + Coenzyme_A in the cytosol. Carnitine O acetyltransferase (EC 2.3.1.7), encoded by YAT1 or YAT2.

Glycoprotein Metabolism
- Dolichol_phosphate [cytosol] + GDP D mannose [cytosol] → Dolichyl phosphate D mannose [endoplasmic reticulum] + GMP [cytosol]. Dolichyl phosphate D mannosyltransferase, encoded by DPM1.
- Dolichyl phosphate D mannose → Dolichol_phosphate + Mannan in the endoplasmic reticulum. Dolichyl phosphate mannose  protein mannosyltransferase  endoplasmic reticular, encoded by (PMT1 and PMT2) or PMT3 or PMT4 or PMT5 or PMT6.

Methane metabolism
- Formate → CO2 in the cytosol. Formate dehydrogenase (EC 1.2.1.2), encoded by FDH1 or FDH2 or YPL276W.

Cholesterol metabolism
- Farnesyl_diphosphate + Isopentenyl_diphosphate → Geranylgeranyl_diphosphate in the cytosol. Farnesyltranstransferase (EC 2.5.1.29), encoded by BTS1.
- Coenzyme_A + Hydroxymethylglutaryl_CoA ⇌ Acetoacetyl_CoA + Acetyl_CoA in the mitochondrion. Hydroxymethylglutaryl CoA synthase  mitochondrial (EC 2.3.3.10), encoded by ERG13.

Glycerophospholipid metabolism
- Dihydroxyacetone_phosphate → Glycerol 3 phosphate in the cytosol. Glycerol 3 phosphate dehydrogenase  NAD (EC 1.1.1.8, 1.1.1.94), encoded by GPD1.

Glycerolipid metabolism
- Glycerol 3 phosphate → Dihydroxyacetone_phosphate in the mitochondrion. Glycerol 3 phosphate dehydrogenase  FAD   mitochondrial (EC 1.1.5.3, 1.1.99.5), encoded by GUT2.

Proline Metabolism
- L Glutamate 5 semialdehyde ⇌ 1 Pyrroline 5 carboxylate in the mitochondrion. L glutamate 5 semialdehyde dehydratase  reversible  mitochondrial, no gene assigned.
- L Glutamate 5 semialdehyde → L_Glutamate in the mitochondrion. D1 pyrroline 5 carboxylate dehydrogenase  mitochondrial (EC 1.5.1.12), encoded by PUT2.

Terpenoid backbone biosynthesis
- Geranylgeranyl_diphosphate + Isopentenyl_diphosphate → all trans Pentaprenyl diphosphate in the cytosol. Geranylgeranyltranstransferase (EC 2.5.1.81), no gene assigned.

Glutathione metabolism
- 2 Reduced_glutathione ⇌ Oxidized_glutathione in the cytosol. R_GTHP, encoded by GRX2 or GRX1 or GPX2 or HYR1 or GPX1.

--
- CO2 ⇌ Bicarbonate in the nucleus. HCO3 equilibrium reaction  nuclear (EC 4.2.1.1), no gene assigned.

NAD Biosynthesis
- NAD+ → NADP+ in the mitochondrion. NAD kinase  mitochondrial (EC 2.7.1.23), encoded by YEF1 or UTR1 or POS5.
- NADP+ → NAD+ in the mitochondrion. NADP phosphatase (EC 3.1.3.-, 3.1.3.1, 3.1.3.2), no gene assigned.

Purine metabolism
- IDP ⇌ ITP in the cytosol. Nucleoside diphosphate kinase  ATPIDP (EC 2.7.4.6), encoded by YNK1.

TCA cycle
- Bicarbonate + Pyruvate → Oxaloacetate in the cytosol. Pyruvate carboxylase (EC 6.4.1.1), encoded by PYC1 or PYC2.

Aromatic Compounds Degradation, Phenylacetyl CoA Catabolom
- Phenylpyruvate → CO2 + Phenylacetaldehyde in the cytosol. Phenylpyruvate decarboxylase (EC 4.1.1.-, 4.1.1.43), encoded by PDC1 or PDC5 or PDC6 or ARO10.

D-Alanine metabolism
- Pyruvate [cytosol] ⇌ Pyruvate [peroxisome]. Pyruvate peroxisomal transport via proton symport, no gene assigned.

Methionine and cysteine metabolism
- Acetyl_CoA + L_Serine → O Acetyl L serine + Coenzyme_A in the cytosol. R_SERATi, no gene assigned.

Cofactor and Prosthetic Group Metabolism
- Reduced_thioredoxin → Oxidized_thioredoxin in the cytosol. Hydrogen peroxide reductase (thioredoxin) (EC 1.11.1.15, 1.11.1.16), encoded by (TRX1 and TSA2) or (TRX2 and TSA2).

Xylose Metabolism
- D_Xylose → Xylitol in the cytosol. Xylose reductase (EC 1.1.1.21, 1.1.1.307), encoded by GRE3.